oleate biosynthesis I (plants) in an organism or community that the file does not name
Subsystem of AOryzifermentans (Anna-cell/mimeco), a genome-scale metabolic model of an organism or community that the file does not name. It holds 39 reactions and 1 gene.

- ATP + CoA + Butyrate → PPi + H+ + AMP + Butyryl-CoA in the cytosol. Butanoate:CoA ligase (AMP-forming) (EC 6.2.1.3), no gene assigned.
- ATP + CoA + Palmitate → PPi + H+ + AMP + Palmitoyl-CoA in the cytosol. Palmitate:CoA ligase (AMP-forming) (EC 6.2.1.3), no gene assigned.
- ATP + CoA + fa1 → PPi + AMP + fa1coa in the cytosol. FACOAL140(ISO) (EC 6.2.1.3), no gene assigned.
- ATP + CoA + fa4 → PPi + AMP + fa4coa in the cytosol. FACOAL150(anteiso) (EC 6.2.1.3), no gene assigned.
- ATP + CoA + fa3 → PPi + AMP + fa3coa in the cytosol. FACOAL150(ISO) (EC 6.2.1.3), no gene assigned.
- ATP + CoA + fa6 → PPi + AMP + fa6coa in the cytosol. FACOAL160(ISO) (EC 6.2.1.3), no gene assigned.
- ATP + CoA + fa12 → PPi + AMP + fa12coa in the cytosol. FACOAL170(anteiso) (EC 6.2.1.3), no gene assigned.
- ATP + CoA + fa11 → PPi + AMP + fa11coa in the cytosol. FACOAL170(ISO) (EC 6.2.1.3), no gene assigned.
- H2O + Dodecanoyl-ACP → H+ + ACP + ddca in the cytosol. Dodecanoyl-[acyl-carrier-protein] hydrolase (EC 3.1.2.21), encoded by WP_089179350.1.
- ATP + CoA + ddca → PPi + H+ + AMP + Lauroyl-CoA in the cytosol. acyl-coenzyme A ligase (EC 6.2.1.3), no gene assigned.
- H2O + Decanoyl-ACP → H+ + ACP + Decanoate in the cytosol. fatty-acyl-ACP hydrolase (EC 3.1.2.14), no gene assigned.
- ATP + CoA + Decanoate → PPi + H+ + AMP + Decanoyl-CoA in the cytosol. fatty-acid--CoA ligase (decanoate), peroxisomal (EC 6.2.1.3), no gene assigned.
- H2O + Myristoyl-ACP → H+ + ACP + Myristic acid in the cytosol. fatty-acyl-ACP hydrolase (EC 3.1.2.14), no gene assigned.
- ATP + CoA + Myristic acid → PPi + H+ + AMP + Myristoyl-CoA in the cytosol. acyl-coenzyme A ligase (EC 6.2.1.3), no gene assigned.
- H2O + Octanoyl-ACP → H+ + ACP + octanoate in the cytosol. fatty-acyl-ACP hydrolase (EC 3.1.2.14), no gene assigned.
- ATP + CoA + octanoate → PPi + H+ + AMP + Octanoyl-CoA in the cytosol. octanoyl-CoA ligase (EC 6.2.1.3), no gene assigned.
- ATP [cytosol] + CoA [cytosol] + H+ [extracellular space] + Decanoate [extracellular space] → PPi [cytosol] + 2 H+ [cytosol] + AMP [cytosol] + Decanoyl-CoA [cytosol]. fatty-acid-CoA ligase (decanoate transport via vectoral Co-A coupling) (EC 6.2.1.3), no gene assigned.
- ATP [cytosol] + CoA [cytosol] + H+ [extracellular space] + ddca [extracellular space] → PPi [cytosol] + 2 H+ [cytosol] + AMP [cytosol] + Lauroyl-CoA [cytosol]. fatty-acid-CoA ligase (dodecanoate transport via vectoral Co-A coupling) (EC 6.2.1.3), no gene assigned.
- ATP [cytosol] + CoA [cytosol] + H+ [extracellular space] + Myristic acid [extracellular space] → PPi [cytosol] + 2 H+ [cytosol] + AMP [cytosol] + Myristoyl-CoA [cytosol]. fatty-acid-CoA ligase (tetradecanoate transport via vectoral Co-A coupling) (EC 6.2.1.3), no gene assigned.
- ATP [cytosol] + CoA [cytosol] + H+ [extracellular space] + tetradecenoate [extracellular space] → PPi [cytosol] + H+ [cytosol] + AMP [cytosol] + Tetradecenoyl-CoA [cytosol]. fatty-acid-CoA ligase (tetradecenoate transport via vectoral Co-A coupling) (EC 6.2.1.3), no gene assigned.
- ATP [cytosol] + CoA [cytosol] + H+ [extracellular space] + Palmitate [extracellular space] → PPi [cytosol] + 2 H+ [cytosol] + AMP [cytosol] + Palmitoyl-CoA [cytosol]. fatty-acid-CoA ligase (hexadecanoate transport via vectoral Co-A coupling) (EC 6.2.1.3), no gene assigned.
- ATP [cytosol] + CoA [cytosol] + H+ [extracellular space] + hexadecenoate [extracellular space] → PPi [cytosol] + H+ [cytosol] + AMP [cytosol] + Hexadecenoyl-CoA [cytosol]. fatty-acid-CoA ligase (hexadecenoate transport via vectoral Co-A coupling) (EC 6.2.1.3), no gene assigned.
- ATP [cytosol] + CoA [cytosol] + H+ [extracellular space] + ocdca [extracellular space] → PPi [cytosol] + 2 H+ [cytosol] + AMP [cytosol] + strcoa [cytosol]. fatty-acid-CoA ligase (octadecanoate transport via vectoral Co-A coupling) (EC 6.2.1.3), no gene assigned.
- ATP [cytosol] + CoA [cytosol] + H+ [extracellular space] + octadecenoate [extracellular space] → PPi [cytosol] + H+ [cytosol] + AMP [cytosol] + Octadecenoyl-CoA [cytosol]. fatty-acid-CoA ligase (octadecenoate transport via vectoral Co-A coupling) (EC 6.2.1.3), no gene assigned.
- ATP [cytosol] + CoA [cytosol] + H+ [extracellular space] + Hexanoate [extracellular space] → PPi [cytosol] + 2 H+ [cytosol] + AMP [cytosol] + Hexanoyl-CoA [cytosol]. fatty-acid-CoA ligase (hexanoate transport via vectoral Co-A coupling) (EC 6.2.1.3), no gene assigned.
- ATP [cytosol] + CoA [cytosol] + H+ [extracellular space] + octanoate [extracellular space] → PPi [cytosol] + 2 H+ [cytosol] + AMP [cytosol] + Octanoyl-CoA [cytosol]. fatty-acid-CoA ligase (octanoate transport via vectoral Co-A coupling) (EC 6.2.1.3), no gene assigned.
- ATP + CoA + octadecynoate → PPi + AMP + Octadecynoyl-CoA in the cytosol. fatty-acid--CoA ligase (octadecynoate) (EC 6.2.1.3), no gene assigned.
- H2O + Octadecanoyl-ACP → H+ + ACP + ocdca in the cytosol. fatty-acyl-ACP hydrolase (EC 3.1.2.14), no gene assigned.
- ATP + CoA + ocdca → PPi + H+ + AMP + strcoa in the cytosol. acyl-coenzyme A ligase (EC 6.2.1.3), no gene assigned.
- ATP + CoA + Fatty acid (Iso-C16:1) ⇌ PPi + H+ + AMP + Iso-C16:1 CoA in the cytosol. fatty-acid--CoA ligase (Iso-C16:1) (EC 6.2.1.3), no gene assigned.
- ATP + CoA + Fatty acid (Anteiso-C17:1) ⇌ PPi + H+ + AMP + Anteiso-C17:1 CoA in the cytosol. fatty-acid--CoA ligase (anteiso-C17:1) (EC 6.2.1.3), no gene assigned.
- ATP + CoA + Fatty acid (Iso-C17:1) ⇌ PPi + H+ + AMP + Iso-C17:1 CoA in the cytosol. fatty-acid--CoA ligase (Iso-C17:1) (EC 6.2.1.3), no gene assigned.
- ATP + CoA + fa1 → PPi + AMP + Iso-C14:0 CoA in the cytosol. fatty-acid--CoA ligase (Iso-C14:0) (EC 6.2.1.3), no gene assigned.
- ATP + CoA + fa4 → PPi + AMP + Anteiso-C15:0 CoA in the cytosol. fatty-acid--CoA ligase (anteiso-C15:0) (EC 6.2.1.3), no gene assigned.
- ATP + CoA + fa3 → PPi + AMP + Iso-C15:0 CoA in the cytosol. fatty-acid--CoA ligase (Iso-C15:0) (EC 6.2.1.3), no gene assigned.
- ATP + CoA + fa6 → PPi + AMP + Iso-C16:0 CoA in the cytosol. fatty-acid--CoA ligase (Iso-C16:0) (EC 6.2.1.3), no gene assigned.
- ATP + CoA + fa11 → PPi + AMP + Iso-C17:0 CoA in the cytosol. fatty-acid--CoA ligase (Iso-C17:0) (EC 6.2.1.3), no gene assigned.
- ATP + CoA + Oleate → PPi + H+ + AMP + cis-octadec-9-enoyl-coa in the cytosol. acyl coa transferase (c18:1(c9)) (EC 6.2.1.3), no gene assigned.
- H2O + Stearoyl-[acyl-carrier protein] → H+ + ACP + ocdca in the cytosol. RXN-9548 (EC 3.1.2.14), no gene assigned.